One subsystem of iMM1415 (ImNotaGit/MTA), a genome-scale metabolic model of Mus musculus: 9 reactions and 1 gene.

1. 3'-nucleotidase (AMP), lysosome, EC 3.1.3.6
   3 AMP C10H12N5O7P + H2O => Adenosine + Phosphate  (lysosome)
   Genes: Acp2

2. 5'-nucleotidase (UMP), lysosome, EC 3.1.3.5
   H2O + UMP C9H11N2O9P => Phosphate + Uridine  (lysosome)
   Genes: Acp2

3. 5'-nucleotidase (dCMP), lysosomal, EC 3.1.3.5, 3.1.3.89
   DCMP C9H12N3O7P + H2O => Deoxycytidine + Phosphate  (lysosome)
   Genes: Acp2

4. 5'-nucleotidase (CMP), lysosome, EC 3.1.3.5, 3.1.3.91
   CMP C9H12N3O8P + H2O => Cytidine + Phosphate  (lysosome)
   Genes: Acp2

5. 5'-nucleotidase (dTMP), lysosomal, EC 3.1.3.35, 3.1.3.5, 3.1.3.89
   DTMP C10H13N2O8P + H2O => Phosphate + Thymidine C10H14N2O5  (lysosome)
   Genes: Acp2

6. 5'-nucleotidase (dAMP), lysosome, EC 3.1.3.5, 3.1.3.89
   DAMP C10H12N5O6P + H2O => Deoxyadenosine + Phosphate  (lysosome)
   Genes: Acp2

7. 5'-nucleotidase (AMP), lysosome, EC 3.1.3.5
   AMP C10H12N5O7P + H2O => Adenosine + Phosphate  (lysosome)
   Genes: Acp2

8. 5'-nucleotidase (dGMP), lysosomal, EC 3.1.3.5, 3.1.3.89
   DGMP C10H12N5O7P + H2O => Deoxyguanosine + Phosphate  (lysosome)
   Genes: Acp2

9. 5'-nucleotidase (GMP), lysosome, EC 3.1.3.5
   GMP C10H12N5O8P + H2O => Guanosine + Phosphate  (lysosome)
   Genes: Acp2

Subsystem: Nucleic acid degradation